pair4_20-220GAP (csiro/PLUM): Glutamate metabolism
Organism: Pseudomonas aeruginosa PAO1
4 reactions and 11 genes.
The model file names no subsystems; reactions are grouped by the subsystem or pathway that their identifiers have in BiGG, VMH, KEGG or MetaCyc, so a group may be only a fragment of its pathway.

reaction | equation | compartment | EC | gene rule | PMID
glutamine synthetase | ATP + L-Glutamate + Ammonium -> ADP + L-Glutamine + H+ + Phosphate | cytosol | 6.3.1.2 | PA3356 or spuI or PA2040 or PA5522 or PA5508 or spuB or glnA | -
glutaminase | L-Glutamine + H2O -> L-Glutamate + Ammonium | cytosol | 1.4.1.13, 1.4.7.1, 3.5.1.2 | PA1638 | -
glutamate dehydrogenase (NADP) | L-Glutamate + H2O + NADP+ <-> 2-Oxoglutarate + H+ + NADPH + Ammonium | cytosol | 1.4.1.13, 1.4.1.3, 1.4.1.4 | gdhA | -
glutamate synthase (NADPH) | 2-Oxoglutarate + L-Glutamine + H+ + NADPH -> 2 L-Glutamate + NADP+ | cytosol | 1.4.1.13 | gltB and gltD | -

Genes: PA3356, spuI, PA2040, PA5522, PA5508, spuB, glnA, gdhA, PA1638, gltB, gltD